Valine, leucine and isoleucine biosynthesis in Vitis vinifera
Subsystem of Vitis_vinifera_SEED_model (dengxiao01/model_contorl), a genome-scale metabolic model of Vitis vinifera. It holds 8 reactions and 7 genes.
The model file names no subsystems; reactions are grouped by the subsystem or pathway that their identifiers have in BiGG, VMH, KEGG or MetaCyc, so a group may be only a fragment of its pathway.

1. 3-Isopropylmalate hydro-lyase, EC 4.2.1.33
   3-Isopropylmalate <=> H2O + 2-Isopropylmaleate  (stroma_0)
   Genes: GSVIVT01027922001 or GSVIVT01029978001

2. 2-Isopropylmalate hydro-lyase, EC 4.2.1.33
   2-Isopropylmalate <=> H2O + 2-Isopropylmaleate  (stroma_0)
   Genes: GSVIVT01027922001 or GSVIVT01029978001

3. 3-Isopropylmalate:NAD+ oxidoreductase, EC 1.1.1.85
   NAD + 3-Isopropylmalate <=> NADH + H+ + 2-isopropyl-3-oxosuccinate  (stroma_0)
   Genes: GSVIVT01023010001

4. 2-Oxo-4-methyl-3-carboxypentanoate decarboxylation
   H+ + 2-isopropyl-3-oxosuccinate => CO2 + 4MOP  (stroma_0)
   Genes: unknown gene

5. pyruvate 2 oxobutanoate acetaldehydetransferase decarboxylating d0, EC 2.2.1.6
   Pyruvate + H+ + 2-Oxobutyrate => CO2 + 2-Aceto-2-hydroxybutanoate  (stroma_0)
   Genes: GSVIVT01033088001 or (GSVIVT01004003001 or GSVIVT01038219001)

6. pyruvate pyruvate acetaldehydetransferase decarboxylating d0, EC 2.2.1.6, 4.1.3.18
   2 Pyruvate + H+ => CO2 + (2S)-2-hydroxy-2-methyl-3-oxobutanoate  (stroma_0)
   Genes: GSVIVT01033088001 or (GSVIVT01004003001 or GSVIVT01038219001)

7. 2 3 Dihydroxy 3 methylvalerate dehydratase d0, EC 4.2.1.9
   2,3-Dihydroxy-3-methylvalerate => H2O + 3MOP  (stroma_0)
   Genes: GSVIVT01029073001

8. 3 carboxy 3 hydroxy 4 methylpentanoate 3 methyl 2 oxobutanoate lyase CoA acetylating d0, EC 2.3.3.13, 4.1.3.12
   H2O + Acetyl-CoA + 3-Methyl-2-oxobutanoate => CoA + H+ + 2-Isopropylmalate  (stroma_0)
   Genes: unknown gene